Phenylalanine metabolism in Pseudomonas fluorescens
Subsystem of Pseudomonas_fluorescens_SBW25_SEED_model (auz107/DS_Lab), a genome-scale metabolic model of Pseudomonas fluorescens. It holds 10 reactions and 15 genes.
The model file names no subsystems; reactions are grouped by the subsystem or pathway that their identifiers have in BiGG, VMH, KEGG or MetaCyc, so a group may be only a fragment of its pathway.

reaction | equation | compartment | EC | gene rule | PMID
rxn01893_c0: 2-oxopent-4-enoate hydratase | Oxopent-4-enoate + H2O => 4-Hydroxy-2-oxovalerate | cytosol_0 | 4.2.1.80 | kb|g.392.peg.2077 | -
rxn04602_c0: 3-hydroxycinnamate hydroxylase | NADH + H+ + O2 + 3-Coumaric acid => NAD + 2,3-dihydroxicinnamic acid + H2O | cytosol_0 | 1.14.13.- | kb|g.392.peg.2024 or kb|g.392.peg.3580 | -
rxn04750_c0: (S)-3-hydroxyacyl-CoA:NAD+ oxidoreductase | NAD + (3S)-3-Hydroxyadipyl-CoA <=> NADH + 3-Oxoadipyl-CoA + H+ | cytosol_0 | 1.1.1.35 | (kb|g.392.peg.423 or kb|g.392.peg.5337 or kb|g.392.peg.4849) and kb|g.392.peg.4849 | -
rxn02416_c0: 3-(2-hydroxyphenyl)propanoate,NADH2:oxygen | Melilotate + NADH + H+ + O2 => NAD + 2,3-Dihydroxyphenylpropanoate + H2O | cytosol_0 | 1.14.13.4 | kb|g.392.peg.2024 or kb|g.392.peg.3580 | -
rxn01315_c0: L-Phenylalanine,tetrahydrobiopterin:oxygen oxidoreductase | L-Phenylalanine + Tetrahydrobiopterin + O2 => H2O + Dihydrobiopterin + L-Tyrosine | cytosol_0 | 1.14.16.1 | kb|g.392.peg.3573 | -
rxn04601_c0: 3-(3-hydroxy-phenyl)propionate hydroxylase | Dihydro-3-coumaric acid + NADH + H+ + O2 => NAD + 2,3-Dihydroxyphenylpropanoate + H2O | cytosol_0 | 1.14.13.- | kb|g.392.peg.2024 or kb|g.392.peg.3580 | -
rxn01840_c0: Phenylacetaldehyde:NAD+ oxidoreductase | NAD + H2O + alpha-Tolualdehyde <=> PACT + NADH + H+ | cytosol_0 | 1.2.1.39 | kb|g.392.peg.2704 | -
rxn01843_c0: 2-phenylacetamide amidohydrolase | 2-Phenylacetamide + H2O + H+ <=> PACT + NH3 | cytosol_0 | 3.5.1.4 | kb|g.392.peg.1082 or kb|g.392.peg.1413 | -
rxn00493_c0: L-Phenylalanine:2-oxoglutarate aminotransferase | 2-Oxoglutarate + L-Phenylalanine <=> L-Glutamate + Phenylpyruvate | cytosol_0 | 2.6.1.58 | (kb|g.392.peg.772 and kb|g.392.peg.628) or kb|g.392.peg.4888 | -
rxn00999_c0: Phenylpyruvate:oxygen oxidoreductase (hydroxylating,decarboxylating) | Phenylpyruvate + O2 => 2-Hydroxyphenylacetate + CO2 | cytosol_0 | 1.13.11.27 | kb|g.392.peg.2500 or kb|g.392.peg.4537 | -

Genes: kb|g.392.peg.2500, kb|g.392.peg.4537, kb|g.392.peg.2077, kb|g.392.peg.2024, kb|g.392.peg.3580, kb|g.392.peg.423, kb|g.392.peg.5337, kb|g.392.peg.4849, kb|g.392.peg.3573, kb|g.392.peg.2704, kb|g.392.peg.1082, kb|g.392.peg.1413, kb|g.392.peg.772, kb|g.392.peg.628, kb|g.392.peg.4888